Gut microbiome atlas model msp_0279: Fructose and mannose metabolism
Organism: Cloacibacillus porcorum (metagenomic species pangenome msp_0279)
4 reactions.
The model file names no subsystems; reactions are grouped by the subsystem or pathway that their identifiers have in BiGG, VMH, KEGG or MetaCyc, so a group may be only a fragment of its pathway.

1. alpha-D-Glucose:NADP+ 1-oxidoreductase, EC 1.1.1.21
   NADPH + D-Glucose + H+ → NADP + Sorbitol  (cytosol)

2. D-Glucitol:NAD+ 2-oxidoreductase, EC 1.1.1.14, 1.1.1.15
   NAD + Sorbitol ⇌ NADH + H+ + D-Fructose  (cytosol)

3. ATP:D-fructose-1-phosphate 6-phosphotransferase, EC 2.7.1.56
   ATP + D-fructose-1-phosphate → ADP + D-fructose-1,6-bisphosphate  (cytosol)

4. D-Fructose 1-phosphate D-glyceraldehyde-3-phosphate-lyase, EC 4.1.2.13
   D-fructose-1-phosphate → Glycerone-phosphate + D-Glyceraldehyde  (cytosol)